MetaCyc:L-tyrosine degradation I in an organism or community that the file does not name
Subsystem of Model Exported from COBRA Toolbox (emilpaulitz/PCM), a genome-scale metabolic model of an organism or community that the file does not name. It holds 11 reactions and 6 genes.

reaction | equation | compartment | EC | gene rule | PMID
L-tyrosine:2-oxoglutarate aminotransferase | alpha-Ketoglutarate, 2-Oxoglutarate + H+, proton + L-Tyrosine + 0.00417876 prot_P0DI07 => Glutamate + 3-(4-Hydroxyphenyl)pyruvate | chloroplast | 2.6.1.1, 2.6.1.9 | At1g71920 | -
L-tyrosine:2-oxoglutarate aminotransferase (reversible) | Glutamate + 3-(4-Hydroxyphenyl)pyruvate + 0.0225682 prot_P0DI07 => alpha-Ketoglutarate, 2-Oxoglutarate + H+, proton + L-Tyrosine | chloroplast | 2.6.1.1, 2.6.1.9 | At1g71920 | -
L-tyrosine:2-oxoglutarate aminotransferase | alpha-Ketoglutarate, 2-Oxoglutarate + H+, proton + L-Tyrosine + 0.00456989 prot_Q9SIE1 => Glutamate + 3-(4-Hydroxyphenyl)pyruvate | chloroplast | 2.6.1.1, 2.6.1.9 | At2g22250 | -
L-tyrosine:2-oxoglutarate aminotransferase (reversible) | Glutamate + 3-(4-Hydroxyphenyl)pyruvate + 0.0246806 prot_Q9SIE1 => alpha-Ketoglutarate, 2-Oxoglutarate + H+, proton + L-Tyrosine | chloroplast | 2.6.1.1, 2.6.1.9 | At2g22250 | -
L-tyrosine:2-oxoglutarate aminotransferase | alpha-Ketoglutarate, 2-Oxoglutarate + H+, proton + L-Tyrosine + 0.00446514 prot_P46248 => Glutamate + 3-(4-Hydroxyphenyl)pyruvate | chloroplast | 2.6.1.1, 2.6.1.9 | At4g31990 | -
L-tyrosine:2-oxoglutarate aminotransferase (reversible) | Glutamate + 3-(4-Hydroxyphenyl)pyruvate + 0.0241149 prot_P46248 => alpha-Ketoglutarate, 2-Oxoglutarate + H+, proton + L-Tyrosine | chloroplast | 2.6.1.1, 2.6.1.9 | At4g31990 | -
L-tyrosine:2-oxoglutarate aminotransferase | alpha-Ketoglutarate, 2-Oxoglutarate + H+, proton + L-Tyrosine + 0.00417876 prot_B9DHD3 => Glutamate + 3-(4-Hydroxyphenyl)pyruvate | chloroplast | 2.6.1.1, 2.6.1.9 | At5g10330 | -
L-tyrosine:2-oxoglutarate aminotransferase (reversible) | Glutamate + 3-(4-Hydroxyphenyl)pyruvate + 0.0225682 prot_B9DHD3 => alpha-Ketoglutarate, 2-Oxoglutarate + H+, proton + L-Tyrosine | chloroplast | 2.6.1.1, 2.6.1.9 | At5g10330 | -
L-tyrosine:2-oxoglutarate aminotransferase | alpha-Ketoglutarate, 2-Oxoglutarate + H+, proton + L-Tyrosine + 0.00438656 prot_P46644 => Glutamate + 3-(4-Hydroxyphenyl)pyruvate | chloroplast | 2.6.1.1, 2.6.1.9 | At5g11520 | -
L-tyrosine:2-oxoglutarate aminotransferase (reversible) | Glutamate + 3-(4-Hydroxyphenyl)pyruvate + 0.0236905 prot_P46644 => alpha-Ketoglutarate, 2-Oxoglutarate + H+, proton + L-Tyrosine | chloroplast | 2.6.1.1, 2.6.1.9 | At5g11520 | -
4-hydroxyphenylpyruvate:oxygen oxidoreductase (hydroxylating,decarboxylating); 1.13.11.27 | O2, oxygen + 3-(4-Hydroxyphenyl)pyruvate + 7.53333 prot_P93836 => Homogentisate + CO2, carbon dioxide | chloroplast | 1.13.11.27 | At1g06570 | -

Genes: At1g71920, At2g22250, At4g31990, At5g10330, At5g11520, At1g06570